Pathway: Biosynthesis of nucleotide sugars - Paraconexibacter sp. AEG42_29
KEGG pathway parq01250
Organism: Paraconexibacter sp. AEG42_29 (Prokaryotes > Bacteria > Actinomycetota > Paraconexibacter)
Derived from the reference map by orthology, which does not show that the pathway is active here.
Only part of this genome's gene assignments is listed here.
Class: Pathway map

UDP-MurNAc biosynthesis, Fru-6P => UDP-MurNAc (module M00995, complete in this genome):
(1) D-Fructose 6-phosphate => D-Glucosamine 6-phosphate. L-Glutamine + D-Fructose 6-phosphate <=> L-Glutamate + D-Glucosamine 6-phosphate (R00768, EC 2.6.1.16). Catalysed by glutamine---fructose-6-phosphate transaminase (isomerizing): glmS (DSM112329_02173).
(2) D-Glucosamine 6-phosphate => alpha-D-Glucosamine 1-phosphate. alpha-D-Glucosamine 1-phosphate <=> D-Glucosamine 6-phosphate (R02060, EC 5.4.2.10). Catalysed by phosphoglucosamine mutase: glmM (DSM112329_03477).
(3) alpha-D-Glucosamine 1-phosphate => N-Acetyl-alpha-D-glucosamine 1-phosphate. Acetyl-CoA + alpha-D-Glucosamine 1-phosphate <=> CoA + N-Acetyl-alpha-D-glucosamine 1-phosphate (R05332, EC 2.3.1.157). Catalysed by bifunctional UDP-N-acetylglucosamine pyrophosphorylase / glucosamine-1-phosphate N-acetyltransferase: glmU (DSM112329_04344).
(4) N-Acetyl-alpha-D-glucosamine 1-phosphate => UDP-N-acetyl-alpha-D-glucosamine. UTP + N-Acetyl-alpha-D-glucosamine 1-phosphate <=> Diphosphate + UDP-N-acetyl-alpha-D-glucosamine (R00416, EC 2.7.7.23). Catalysed by bifunctional UDP-N-acetylglucosamine pyrophosphorylase / glucosamine-1-phosphate N-acetyltransferase: glmU.
(5) UDP-N-acetyl-alpha-D-glucosamine => UDP-N-acetyl-3-(1-carboxyvinyl)-D-glucosamine. Phosphoenolpyruvate + UDP-N-acetyl-alpha-D-glucosamine <=> UDP-N-acetyl-3-(1-carboxyvinyl)-D-glucosamine + Orthophosphate (R00660, EC 2.5.1.7). Catalysed by UDP-N-acetylglucosamine 1-carboxyvinyltransferase: murA (DSM112329_02401).
(6) UDP-N-acetyl-3-(1-carboxyvinyl)-D-glucosamine => UDP-N-acetylmuramate. UDP-N-acetylmuramate + NAD+ <=> UDP-N-acetyl-3-(1-carboxyvinyl)-D-glucosamine + NADH + H+ (R03191, EC 1.3.1.98). Catalysed by UDP-N-acetylmuramate dehydrogenase: murB (DSM112329_01038). Alternatively: UDP-N-acetylmuramate + NADP+ <=> UDP-N-acetyl-3-(1-carboxyvinyl)-D-glucosamine + NADPH + H+ (R03192, EC 1.3.1.98). Catalysed by UDP-N-acetylmuramate dehydrogenase: murB.

GDP-Man biosynthesis, Fru-6P => GDP-Man (module M01000, complete in this genome):
(1) D-Fructose 6-phosphate <=> D-Mannose 6-phosphate. D-Mannose 6-phosphate <=> D-Fructose 6-phosphate (R00772, EC 5.3.1.8). Catalysed by mannose-6-phosphate isomerase: manA (DSM112329_02133).
(2) D-Mannose 6-phosphate <=> D-Mannose 1-phosphate (R01818, EC 5.4.2.8). Catalysed by phosphomannomutase: algC (DSM112329_02711).
(3) D-Mannose 1-phosphate => GDP-mannose. GTP + D-Mannose 1-phosphate <=> Diphosphate + GDP-mannose (R00885, EC 2.7.7.13). Catalysed by mannose-1-phosphate guanylyltransferase: cugP (DSM112329_01607).

dTDP-L-Rha biosynthesis, Glc-1P => dTDP-L-Rha (module M00793, complete in this genome):
(1) D-Glucose 1-phosphate => dTDP-glucose. Reaction R02328.
(2) dTDP-glucose => dTDP-4-oxo-6-deoxy-D-glucose. Reaction R06513.
(3) dTDP-4-oxo-6-deoxy-D-glucose <=> dTDP-4-dehydro-beta-L-rhamnose (R06514, EC 5.1.3.13). Catalysed by dTDP-4-dehydrorhamnose 3,5-epimerase: rfbC (DSM112329_04921).
(4) dTDP-4-dehydro-beta-L-rhamnose => dTDP-L-rhamnose. dTDP-L-rhamnose + NADP+ <=> dTDP-4-dehydro-beta-L-rhamnose + NADPH + H+ (R02777, EC 1.1.1.133). Catalysed by dTDP-4-dehydrorhamnose reductase: rmlD (DSM112329_05156).

CDP-Tyv biosynthesis, Glc-1P => CDP-Par => CDP-Tyv (module M01029, partly present):
(1) D-Glucose 1-phosphate => CDP-glucose. CTP + D-Glucose 1-phosphate <=> Diphosphate + CDP-glucose (R00956, EC 2.7.7.33). Catalysed by glucose-1-phosphate cytidylyltransferase: rfbF (DSM112329_04943).
(2) CDP-glucose => CDP-4-dehydro-6-deoxy-D-glucose. CDP-glucose <=> CDP-4-dehydro-6-deoxy-D-glucose + H2O (R02426, EC 4.2.1.45). Catalysed by CDP-glucose 4,6-dehydratase: rfbG (DSM112329_04944).
(3) CDP-4-dehydro-6-deoxy-D-glucose => CDP-4-dehydro-3,6-dideoxy-D-glucose. Reaction R03391 or R03392.
(4) CDP-4-dehydro-3,6-dideoxy-D-glucose => CDP-3,6-dideoxy-D-glucose. Reaction R04265.
(5) CDP-3,6-dideoxy-D-glucose <=> CDP-3,6-dideoxy-D-mannose (R04266, EC 5.1.3.10). Catalysed by CDP-paratose 2-epimerase: rfbE_1 (DSM112329_04892), rfbE_2 (DSM112329_04893).

Further reactions:
- UDP-2,3-diacetamido-2,3-dideoxy-alpha-D-glucuronate <=> UDP-2,3-diacetamido-2,3-dideoxy-alpha-D-mannuronate (R09600, EC 5.1.3.23). Catalysed by UDP-GlcNAc3NAcA epimerase: wbpI (DSM112329_05342).
- GDP-mannose => GDP-4-dehydro-6-deoxy-D-mannose. GDP-mannose <=> GDP-4-dehydro-6-deoxy-D-mannose + H2O (R00888, EC 4.2.1.47). Catalysed by GDPmannose 4,6-dehydratase: gmd_1 (DSM112329_04945), gmd_2 (DSM112329_04952).
- dTDP-4-oxo-6-deoxy-D-glucose => dTDP-4-amino-4,6-dideoxy-D-galactose. dTDP-4-amino-4,6-dideoxy-D-galactose + 2-Oxoglutarate <=> dTDP-4-oxo-6-deoxy-D-glucose + L-Glutamate (R04438, EC 2.6.1.59). Catalysed by dTDP-4-amino-4,6-dideoxygalactose transaminase: wecE (DSM112329_04384).
- alpha-D-Glucose => alpha-D-Glucose 6-phosphate. ATP + alpha-D-Glucose <=> ADP + alpha-D-Glucose 6-phosphate (R01786, EC 2.7.1.2). Catalysed by glucokinase: nanK (DSM112329_00405), glkA_1 (DSM112329_04039), glkA_2 (DSM112329_04359).
- UDP-glucose => UDP-glucuronate. UDP-glucose + H2O + 2 NAD+ <=> UDP-glucuronate + 2 NADH + 2 H+ (R00286, EC 1.1.1.22). Catalysed by UDPglucose 6-dehydrogenase: tuaD (DSM112329_01606).
- alpha-D-Galactose 1-phosphate => UDP-alpha-D-galactose. UDP-glucose + alpha-D-Galactose 1-phosphate <=> D-Glucose 1-phosphate + UDP-alpha-D-galactose (R00955, EC 2.7.7.12). Catalysed by UDPglucose--hexose-1-phosphate uridylyltransferase: galT (DSM112329_05289).
- UDP-N-acetyl-alpha-D-glucosamine <=> UDP-N-acetyl-D-mannosamine (R00420, EC 5.1.3.14). Catalysed by UDP-N-acetylglucosamine 2-epimerase (non-hydrolysing): mnaA (DSM112329_03398).
- UDP-glucose <=> UDP-alpha-D-galactose (R00291, EC 5.1.3.2). Catalysed by UDP-glucose 4-epimerase: galE (DSM112329_04956).
- dTDP-6-deoxy-beta-L-talose <=> dTDP-L-rhamnose (R10279, EC 5.1.3.25). Catalysed by dTDP-L-rhamnose 4-epimerase: wbiB (DSM112329_03736).
- alpha-D-Glucose 6-phosphate <=> D-Fructose 6-phosphate (R13199, EC 5.3.1.9). Catalysed by glucose-6-phosphate isomerase: DSM112329_04042.
- D-Fructose => D-Fructose 6-phosphate. ATP + D-Fructose <=> ADP + D-Fructose 6-phosphate (R00760, EC 2.7.1.4). Catalysed by fructokinase: scrK (DSM112329_00252).

Modules complete in this genome:
- dTDP-L-Rha biosynthesis, Glc-1P => dTDP-L-Rha (M00793)
- UDP-GlcNAc biosynthesis, prokaryotes, Fru-6P => UDP-GlcNAc (M00909)
- UDP-MurNAc biosynthesis, Fru-6P => UDP-MurNAc (M00995)
- GDP-Man biosynthesis, Fru-6P => GDP-Man (M01000)
